One subsystem of 999415.3 (emmamglass/ProbioticsAndWomensHealth), a genome-scale metabolic model of Eggerthia catenaformis OT 569 = DSM 20559: 36 reactions and 17 genes.
The model file names no subsystems; reactions are grouped by the subsystem or pathway that their identifiers have in BiGG, VMH, KEGG or MetaCyc, so a group may be only a fragment of its pathway.
Gene identifiers with a prefix, such as ebm:SG0102_01500, appear to be sequence matches in KEGG and can belong to other species.

1. 2enoyl-acp reductase (c4:0), EC 1.3.1.9, 2.3.1.86
   Butyryl-ACP + NAD <-> But-2-enoyl-[acyl-carrier protein] + NADH + 2 H+  (cytosol)
   Genes: ebm:SG0102_01500

2. Crotonoyl-[Acyl-Carrier-Protein] Hydratase, EC 4.2.1.58
   (R)-3-Hydroxybutanoyl-[acyl-carrier protein] <-> H2O + But-2-enoyl-[acyl-carrier protein]  (cytosol)
   Genes: ebm:SG0102_01550

3. C-acyltransferase(decarboxylating, oxoacyl- and enoyl-reducing), EC 1.3.1.9, 2.3.1.86
   Myristoyl-ACP + NAD <-> (2E)-Tetradecenoyl-[acp] + NADH + 2 H+  (cytosol)
   Genes: ebm:SG0102_01500

4. Fatty-Acid Synthase, EC 2.3.1.85, 2.3.1.86, 4.2.1.59
   HMA <-> H2O + (2E)-Tetradecenoyl-[acp]  (cytosol)
   Genes: ebm:SG0102_01550

5. Trans Dodec-2-Enoyl-[Acp] Reductase, EC 1.3.1.9, 2.3.1.86
   Dodecanoyl-ACP + NAD <-> (2E)-Dodecenoyl-[acp] + NADH + 2 H+  (cytosol)
   Genes: ebm:SG0102_01500

6. Fatty-Acid Synthase, EC 2.3.1.85, 2.3.1.86, 4.2.1.58
   D-3-Hydroxydodecanoyl-[acp] <-> H2O + (2E)-Dodecenoyl-[acp]  (cytosol)
   Genes: ebm:SG0102_01550

7. 2enoyl-acp reductase (c16:0), EC 1.3.1.9, 2.3.1.86
   hexadecanoyl-acp + NAD <-> (2E)-Hexadecenoyl-[acp] + NADH + H+  (cytosol)
   Genes: ebm:SG0102_01500

8. Fatty-Acid Synthase, EC 2.3.1.85, 2.3.1.86, 4.2.1.61
   R-3-hydroxypalmitoyl-acyl-carrierprotein- + 2 H+ <-> H2O + (2E)-Hexadecenoyl-[acp]  (cytosol)
   Genes: ebm:SG0102_01550

9. Trans Oct-2-Enoyl-[Acp] Reductase, EC 1.3.1.9, 2.3.1.86
   Octanoyl-ACP + NAD <-> (2E)-Octenoyl-[acp] + NADH + H+  (cytosol)
   Genes: ebm:SG0102_01500

10. Fatty-Acid Synthase, EC 2.3.1.85, 2.3.1.86, 4.2.1.58
   (R)-3-Hydroxyoctanoyl-[acyl-carrier protein] <-> H2O + (2E)-Octenoyl-[acp]  (cytosol)
   Genes: ebm:SG0102_01550

11. 2enoyl-acp reductase (c10:0), EC 1.3.1.9, 2.3.1.86
   Decanoyl-ACP + NAD <-> (2E)-Decenoyl-[acp] + NADH + 2 H+  (cytosol)
   Genes: ebm:SG0102_01500

12. Fatty-Acid Synthase, EC 2.3.1.85, 2.3.1.86, 4.2.1.58
   (R)-3-Hydroxydecanoyl-[acyl-carrier protein] <-> H2O + H+ + (2E)-Decenoyl-[acp]  (cytosol)
   Genes: ebm:SG0102_01550

13. Trans Hex-2-Enoyl-[Acp]-Reductase, EC 1.3.1.9, 2.3.1.86
   Hexanoyl-ACP + NAD <-> (2E)-Hexenoyl-[acp] + NADH + H+  (cytosol)
   Genes: ebm:SG0102_01500

14. Fatty-Acid Synthase, EC 2.3.1.85, 2.3.1.86, 4.2.1.58
   D-3-Hydroxyhexanoyl-[acp] <-> H2O + (2E)-Hexenoyl-[acp]  (cytosol)
   Genes: ebm:SG0102_01550

15. (3R)-3-Hydroxypalmitoyl-[acyl-carrier-protein]:NADP+ oxidoreductase, EC 1.1.1.100, 2.3.1.85, 2.3.1.86
   NADP + 2 H+ + R-3-hydroxypalmitoyl-acyl-carrierprotein- <-> 3-oxohexadecanoyl-acp + NADPH  (cytosol)
   Genes: ebm:SG0102_01530 or mar:MAE_12100 or pgo:FSB84_29000

16. 3-oxoacyl-[acyl-carrier-protein] synthase, EC 2.3.1.179, 2.3.1.180, 2.3.1.41
   Myristoyl-ACP + Malonyl-acyl-carrierprotein- <-> CO2 + 3-oxohexadecanoyl-acp + ACP  (cytosol)
   Genes: ebm:SG0102_01540

17. FabD, EC 2.3.1.39, 2.3.1.85, 2.3.1.86
   H+ + Malonyl-CoA + ACP <-> Malonyl-acyl-carrierprotein- + CoA  (cytosol)
   Genes: erm:EYR00_02480

18. 3-oxo-hexanoyl-[acyl-carrier protein] synthase, EC 2.3.1.179, 2.3.1.180, 2.3.1.41
   Butyryl-ACP + Malonyl-acyl-carrierprotein- <-> CO2 + 3-Oxohexanoyl-[acp] + ACP  (cytosol)
   Genes: ebm:SG0102_01540

19. 3-Hydroxyhexanoyl-[Acyl-Carrier Protein] Reductase, EC 1.1.1.100, 2.3.1.85, 2.3.1.86
   NADP + D-3-Hydroxyhexanoyl-[acp] <-> 3-Oxohexanoyl-[acp] + NADPH  (cytosol)
   Genes: ebm:SG0102_01530 or mar:MAE_12100 or pgo:FSB84_29000

20. Fatty-Acyl-Acp Hydrolase (N-C8:0), EC 3.1.2.-, 3.1.2.14
   H2O + Octanoyl-ACP <-> octanoate + H+ + ACP  (cytosol)
   Genes: ebm:SG0102_03300

21. Fatty-Acyl-Acp Hydrolase (N-C10:0), EC 3.1.2.-, 3.1.2.14
   H2O + Decanoyl-ACP <-> Decanoate + H+ + ACP  (cytosol)
   Genes: ebm:SG0102_03300

22. 3.1.2.21-RXN, EC 3.1.2.14
   H2O + Dodecanoyl-ACP <-> ddca + H+ + ACP  (cytosol)
   Genes: ebm:SG0102_03300

23. 3-oxo-decanoyl-[acyl-carrier protein] synthase, EC 2.3.1.179, 2.3.1.180, 2.3.1.41
   Octanoyl-ACP + Malonyl-acyl-carrierprotein- <-> CO2 + 3-oxodecanoyl-acp + ACP  (cytosol)
   Genes: ebm:SG0102_01540

24. (3R)-3-Hydroxydecanoyl-[acyl-carrier-protein]:NADP+ oxidoreductase, EC 1.1.1.100, 2.3.1.85, 2.3.1.86
   NADP + (R)-3-Hydroxydecanoyl-[acyl-carrier protein] <-> 3-oxodecanoyl-acp + NADPH + H+  (cytosol)
   Genes: ebm:SG0102_01530 or mar:MAE_12100 or pgo:FSB84_29000

25. Beta-Ketoacyl-Acp Synthetase, EC 2.3.1.179, 2.3.1.180, 2.3.1.41
   Dodecanoyl-ACP + Malonyl-acyl-carrierprotein- <-> CO2 + 3-oxotetradecanoyl-acp + ACP  (cytosol)
   Genes: ebm:SG0102_01540

26. 3-Oxo-Meristoyl-[Acyl-Carrier Protein] Reductase, EC 1.1.1.100, 2.3.1.85, 2.3.1.86
   NADP + HMA <-> 3-oxotetradecanoyl-acp + NADPH  (cytosol)
   Genes: ebm:SG0102_01530 or mar:MAE_12100 or pgo:FSB84_29000

27. 3-oxo-octanoyl-[acyl-carrier protein] synthase, EC 2.3.1.179, 2.3.1.180, 2.3.1.41
   H+ + Hexanoyl-ACP + Malonyl-acyl-carrierprotein- <-> CO2 + 3-oxooctanoyl-acp + ACP  (cytosol)
   Genes: ebm:SG0102_01540

28. (3R)-3-Hydroxyoctanoyl-[acyl-carrier-protein]:NADP+ oxidoreductase, EC 1.1.1.100, 2.3.1.85, 2.3.1.86
   NADP + (R)-3-Hydroxyoctanoyl-[acyl-carrier protein] <-> 3-oxooctanoyl-acp + NADPH + H+  (cytosol)
   Genes: ebm:SG0102_01530 or mar:MAE_12100 or pgo:FSB84_29000

29. Acetoacetyl-[Acyl-Carrier Protein] Synthase, EC 2.3.1.179, 2.3.1.180, 2.3.1.41
   Acetyl-ACP + Malonyl-acyl-carrierprotein- <-> CO2 + Acetoacetyl-ACP + ACP  (cytosol)
   Genes: ebm:SG0102_01540

30. (3R)-3-Hydroxybutanoyl-[acyl-carrier protein]:NADP+ oxidoreductase, EC 1.1.1.100, 2.3.1.85, 2.3.1.86
   NADP + (R)-3-Hydroxybutanoyl-[acyl-carrier protein] <-> Acetoacetyl-ACP + NADPH  (cytosol)
   Genes: ebm:SG0102_01530 or mar:MAE_12100 or pgo:FSB84_29000

31. 3-oxo-dodecanoyl-[acyl-carrier protein] synthase, EC 2.3.1.179, 2.3.1.180, 2.3.1.41
   Decanoyl-ACP + Malonyl-acyl-carrierprotein- <-> CO2 + 3-oxododecanoyl-acp + ACP  (cytosol)
   Genes: ebm:SG0102_01540

32. 3-Oxo-Dodecanoyl-[Acyl-Carrier Protein] Reductase, EC 1.1.1.100, 2.3.1.85, 2.3.1.86
   NADP + D-3-Hydroxydodecanoyl-[acp] <-> 3-oxododecanoyl-acp + NADPH  (cytosol)
   Genes: ebm:SG0102_01530 or mar:MAE_12100 or pgo:FSB84_29000

33. 3-Oxoacyl-[Acyl-Carrier-Protein] Synthase Homolog, EC 2.3.1.-, 2.3.1.179, 2.3.1.41
   H+ + hexadecanoyl-acp + Malonyl-acyl-carrierprotein- <-> 3-Oxostearoyl-[acp] + CO2 + ACP  (cytosol)
   Genes: ebm:SG0102_01540

34. Oleoyl-[Acyl-Carrier-Protein] Hydrolase, EC 2.3.1.85, 3.1.2.14
   H2O + hexadecanoyl-acp <-> Palmitate + ACP  (cytosol)

35. Acyl-Coenzyme A Ligase, EC 6.2.1.3
   Palmitate + ATP + CoA -> Palmitoyl-CoA + PPi + AMP + H+  (cytosol)
   Genes: hhc:M911_15800 or bgm:CAL15_20670 or fmo:C4N19_11830 or cdy:F3K33_18190

36. ACCOACr, EC 6.4.1.2
   ATP + Acetyl-CoA + H2CO3 -> Malonyl-CoA + ADP + Phosphate + H+  (cytosol)
   Genes: cla:CLA_1295 or ebm:SG0102_01460 or ebm:SG0102_01450 or ebm:SG0102_01470 or ebm:SG0102_01440

Genes: ebm:SG0102_01500, hhc:M911_15800, bgm:CAL15_20670, fmo:C4N19_11830, cdy:F3K33_18190, ebm:SG0102_01550, ebm:SG0102_01530, mar:MAE_12100, pgo:FSB84_29000, cla:CLA_1295, ebm:SG0102_01460, ebm:SG0102_01450, ebm:SG0102_01470, ebm:SG0102_01440, erm:EYR00_02480, ebm:SG0102_03300, ebm:SG0102_01540

Subsystem: Fatty acid biosynthesis